EMBL GEMs Gluconobacter oxydans 621H: Glutamate metabolism
Organism: Gluconobacter oxydans 621H
3 reactions and 4 genes.
The model file names no subsystems; reactions are grouped by the subsystem or pathway that their identifiers have in BiGG, VMH, KEGG or MetaCyc, so a group may be only a fragment of its pathway.

- ATP + L-Glutamate + Ammonium -> ADP + L-Glutamine + H+ + Phosphate in the cytosol. Glutamine synthetase (EC 6.3.1.2), encoded by WP_011252662.1.
- L-Glutamine + H2O -> L-Glutamate + Ammonium in the cytosol. Glutaminase (EC 6.3.5.5), encoded by WP_011253579.1.
- 2-Oxoglutarate + L-Glutamine + H+ + NADPH -> 2 L-Glutamate + NADP+ in the cytosol. Glutamate synthase (NADPH) (EC 1.4.1.13), encoded by WP_011253370.1 and WP_011253371.1.

Genes: WP_011252662.1, WP_011253579.1, WP_011253370.1, WP_011253371.1